Starch and sucrose metabolism in Escherichia coli KTE94
Subsystem of AGORA2 Escherichia coli KTE94, a genome-scale metabolic model of Escherichia coli KTE94, version 2.01. It holds 27 reactions and 30 genes.

1. 1,4-beta-D-Glucan glucohydrolase (BGLA), EC 3.2.1.21
   cellobiose + H2O → 2 D-glucose  (cytosol)
   Genes: WP_001683052.1

2. beta-glucosidase (methyl-alpha-D-glucoside) (MADGBG), EC 3.2.1.21
   H2O + alpha-Methyl-D-glucoside ⇌ D-glucose + methanol  (cytosol)
   Genes: WP_001683052.1

3. beta-glucosidase (MBDGBG), EC 3.2.1.21
   H2O + beta-Methylglucoside ⇌ D-glucose + methanol  (cytosol)
   Genes: WP_001683052.1

4. Maltose phosphorylase (MLTP4), EC 2.4.1.8
   Maltose + phosphate ⇌ beta D-Glucose 1-phosphate + D-glucose  (cytosol)
   Genes: WGW_RS16455 and WGW_RS16455

5. alpha,alpha-Trehalose:orthophosphate beta-D-glucosyltransferase (TREGLUDR2), EC 2.4.1.64
   phosphate + Trehalose ⇌ beta D-Glucose 1-phosphate + D-glucose  (cytosol)
   Genes: WGW_RS16455 and WGW_RS16455

6. Sucrose:sucrose 1F-beta-D-fructosyltransferase (S1FBFRCTSLT)
   2 Sucrose ⇌ 1F-beta-D-Fructosylsucrose + D-glucose  (cytosol)
   Genes: WGW_RS18480 or WP_001298298.1

7. beta-glucoside kinase, cellobiose kinase (CELLBK)
   ATP + cellobiose → 6-Phospho-beta-D-glucosyl-(1,4)-D-glucose + ADP + H+  (cytosol)
   Genes: WP_001116597.1 or WGW_RS17670

8. glycogen synthase (ADPGlc) (GLCS1), EC 2.4.1.21
   ADP alpha-D-glucoside(2-) → ADP + Glycogen + H+  (cytosol)
   Genes: WGW_RS05625

9. glycogen phosphorylase (GLCP)
   Glycogen + phosphate → D-Glucose 1-phosphate  (cytosol)
   Genes: (WP_000081882.1 or WGW_RS05725) or (WP_000993444.1 or WGW_RS05630)

10. 3 phospho D glyceroyl phosphate alpha D glucose 1 phosphate 6 phosphotransferase (G16BPSi)
   3-Phospho-D-glyceroyl phosphate + D-Glucose 1-phosphate → 3-Phospho-D-glycerate + Alpha-D-Glucose 1,6-bisphosphate  (cytosol)
   Genes: WGW_RS03095

11. D Glucose 1 phosphate D glucose 1 phosphate 6 phosphotransferase irreversible (G1PPTi)
   2 D-Glucose 1-phosphate + H+ → Alpha-D-Glucose 1,6-bisphosphate + D-glucose  (cytosol)
   Genes: WP_001297976.1

12. Maltodextrin phosphorylase (maltopentaose) (MLTP1), EC 2.4.1.1
   maltopentaose + phosphate ⇌ D-Glucose 1-phosphate + Maltotetraose  (cytosol)
   Genes: WGW_RS05725 or WP_000081882.1

13. Maltodextrin phosphorylase (maltohexaose) (MLTP2), EC 2.4.1.1
   Maltohexaose + phosphate ⇌ D-Glucose 1-phosphate + maltopentaose  (cytosol)
   Genes: WGW_RS05725 or WP_000081882.1

14. Maltodextrin phosphorylase (maltoheptaose) (MLTP3), EC 2.4.1.1
   maltoheptaose + phosphate ⇌ D-Glucose 1-phosphate + Maltohexaose  (cytosol)
   Genes: WP_000081882.1 or WGW_RS05725

15. Amylomaltase (maltohexaose) (AMALT4), EC 2.4.1.25
   Maltose + Maltohexaose → D-glucose + maltoheptaose  (cytosol)
   Genes: WGW_RS05730

16. Amylomaltase (maltopentaose) (AMALT3), EC 2.4.1.25
   Maltose + maltopentaose → D-glucose + Maltohexaose  (cytosol)
   Genes: WGW_RS05730

17. Amylomaltase (maltotetraose) (AMALT2), EC 2.4.1.25
   Maltose + Maltotetraose → D-glucose + maltopentaose  (cytosol)
   Genes: WGW_RS05730

18. maltose-6-phosphate hydrolase (MALT6PH), EC 3.2.1.122
   H2O + Maltose 6-phosphate → D-Glucose 6-phosphate + D-glucose  (cytosol)

19. alpha,alpha-trehalose-phosphate synthase (UDP-forming) (TRE6PS), EC 2.4.1.15
   D-Glucose 6-phosphate + UDPglucose → H+ + alpha,alpha-Trehalose 6-phosphate + UDP  (cytosol)
   Genes: WGW_RS14050

20. trehalose-6-phosphate hydrolase (TRE6PH), EC 3.2.1.93
   H2O + alpha,alpha-Trehalose 6-phosphate → D-Glucose 6-phosphate + D-glucose  (cytosol)
   Genes: WGW_RS01335

21. trehalose-phosphatase (TRE6PP), EC 3.1.3.12
   H2O + alpha,alpha-Trehalose 6-phosphate → phosphate + Trehalose  (cytosol)
   Genes: WGW_RS14045

22. maltose trehalose isomerase (MTI), EC 5.4.99.16
   Trehalose ⇌ Maltose  (cytosol)
   Genes: WGW_RS08410

23. Amylomaltase (maltotriose) (AMALT1), EC 2.4.1.25
   Maltose + maltotriose → D-glucose + Maltotetraose  (cytosol)
   Genes: WGW_RS05730

24. Alpha-Glucosidase (MALT), EC 3.2.1.20
   H2O + Maltose → 2 D-glucose  (cytosol)
   Genes: (WP_001683427.1 or WP_000695434.1) or WGW_RS21180

25. maltose O-acetyltransferase (MALTATr), EC 2.3.1.79
   Acetyl-CoA + Maltose ⇌ Acetyl-maltose + CoA  (cytosol)
   Genes: WGW_RS20905 or WP_000102539.1

26. Alpha, Alpha-Trehalase (TREH), EC 3.2.1.28
   H2O + Trehalose → 2 D-glucose  (cytosol)
   Genes: (WP_000934214.1 or WP_001682826.1 or WGW_RS17030) or WGW_RS05165 or (WGW_RS15375 or WP_000945913.1)

27. UDPglucose Pyrophosphohydrolase (UDPGP), EC 3.6.1.45, 3.6.1.8, 3.6.1.9
   H2O + UDPglucose → D-Glucose 1-phosphate + 2 H+ + UMP  (cytosol)
   Genes: WGW_RS20800

Genes: WGW_RS05730, WP_001683052.1, WP_001116597.1, WGW_RS17670, WGW_RS03095, WP_001297976.1, WP_000081882.1, WGW_RS05725, WP_000993444.1, WGW_RS05630, WGW_RS05625, WP_001683427.1, WP_000695434.1, WGW_RS21180, WGW_RS20905, WP_000102539.1, WGW_RS16455, WGW_RS08410, WGW_RS18480, WP_001298298.1, WGW_RS01335, WGW_RS14045, WGW_RS14050, WP_000934214.1, WP_001682826.1, WGW_RS17030, WGW_RS05165, WGW_RS15375, WP_000945913.1, WGW_RS20800